One subsystem of iCN718 strain model 470.3347, a genome-scale metabolic model of Acinetobacter baumannii strain 470.3347: 25 reactions and 27 genes.

reaction | equation | compartment | EC | gene rule | PMID
3-deoxy-D-arabino-heptulosonate 7-phosphate synthetase | D-Erythrose 4-phosphate + H2O + Phosphoenolpyruvate → 2-Dehydro-3-deoxy-D-arabino-heptonate 7-phosphate + Phosphate | cytosol | 2.5.1.54 | ABAYE1658 or ABAYE1989 | -
3-dehydroquinate synthase | 2-Dehydro-3-deoxy-D-arabino-heptonate 7-phosphate → 3-Dehydroquinate + Phosphate | cytosol | 4.2.3.4 | ABAYE0296 | -
3-dehydroquinate dehydratase, irreversible | 3-Dehydroquinate ⇌ 3-Dehydroshikimate + H2O | cytosol | 4.2.1.10 | ABAYE1539 or ABAYE1682 | -
Shikimate dehydrogenase | 3-Dehydroshikimate + H+ + NADPH → NADP+ + Shikimate | cytosol | 1.1.1.25, 1.1.1.282 | ABAYE0377 | -
Shikimate kinase | ATP C10H12N5O13P3 + Shikimate → ADP C10H12N5O10P2 + H+ + Shikimate 5-phosphate | cytosol | 2.7.1.71 | ABAYE0295 | -
3-phosphoshikimate 1-carboxyvinyltransferase | Phosphoenolpyruvate + Shikimate 5-phosphate → 5-O-(1-Carboxyvinyl)-3-phosphoshikimate + Phosphate | cytosol | 2.5.1.19 | ABAYE1207 | -
Chorismate synthase | 5-O-(1-Carboxyvinyl)-3-phosphoshikimate → Chorismate + Phosphate | cytosol | 4.2.3.5 | ABAYE1953 | -
Anthranilate synthase | Chorismate + L-Glutamine → Anthranilate + L-Glutamate + H+ + Pyruvate | cytosol | 4.1.3.27 | ABAYE1123 or ABAYE3497 | -
Anthranilate phosphoribosyltransferase | Anthranilate + 5-Phospho-alpha-D-ribose 1-diphosphate → Diphosphate + N-(5-Phospho-D-ribosyl)anthranilate | cytosol | 2.4.2.18 | ABAYE1119 | -
Phosphoribosylanthranilate isomerase (irreversible) | N-(5-Phospho-D-ribosyl)anthranilate → 1-(2-Carboxyphenylamino)-1-deoxy-D-ribulose 5-phosphate | cytosol | 5.3.1.24 | ABAYE0607 | -
Indole-3-glycerol-phosphate synthase | 1-(2-Carboxyphenylamino)-1-deoxy-D-ribulose 5-phosphate + H+ → C'-(3-Indolyl)-glycerol 3-phosphate + CO2 + H2O | cytosol | 4.1.1.48 | ABAYE1118 | -
Tryptophan synthase (indoleglycerol phosphate) | C'-(3-Indolyl)-glycerol 3-phosphate + L-Serine → Glyceraldehyde 3-phosphate + H2O + L-Tryptophan | cytosol | 4.2.1.20 | ABAYE0608 or ABAYE0613 or ABAYE1955 | -
Tryptophan synthase (indoleglycerol phosphate) | C'-(3-Indolyl)-glycerol 3-phosphate ⇌ Glyceraldehyde 3-phosphate + Indole | cytosol | 4.1.2.8, 4.2.1.20 | ABAYE0613 | -
Tryptophan synthase (indole) | Indole + L-Serine → H2O + L-Tryptophan | cytosol | 4.2.1.122, 4.2.1.20 | ABAYE0608 or ABAYE1955 | -
Tyrosine transaminase  irreversible | 3-(4-Hydroxyphenyl)pyruvate + L-Glutamate → 2-Oxoglutarate + L-Tyrosine | cytosol | 2.6.1.1, 2.6.1.5, 2.6.1.57 | ABAYE0951 or ABAYE3130 or ABAYE3795 | -
Tyrosyl-tRNA synthetase | ATP C10H12N5O13P3 + TRNA(Tyr) + L-Tyrosine → AMP C10H12N5O7P + Diphosphate + L-Tyrosyl-tRNA(Tyr) | cytosol | 6.1.1.1 | ABAYE0014 | -
Anthranilate synthase 2 | Chorismate + Ammonium → Anthranilate + H2O + H+ + Pyruvate | cytosol | 4.1.3.27 | ABAYE1123 or ABAYE3497 | -
Chorismate mutase | Chorismate ⇌ Prephenate | cytosol | 5.4.99.5 | ABAYE1206 or ABAYE1477 | -
Prephenate dehydratase | H+ + Prephenate → CO2 + H2O + Phenylpyruvate | cytosol | 4.2.1.51, 4.2.1.91 | ABAYE1206 | -
Prephenate dehydrogenase | NAD+ + Prephenate → 3-(4-Hydroxyphenyl)pyruvate + CO2 + NADH | cytosol | 1.3.1.12 | ABAYE1207 | -
QSDH | Pyrroloquinoline-quinone + Shikimate ⇌ 3-Dehydroshikimate + 2 H+ + Reduced pyrroloquinoline-quinone | cytosol | - | ABAYE1685 | -
Q3DHS | 3-Dehydroshikimate ⇌ 3,4-Dihydroxybenzoate | cytosol | - | ABAYE1683 | -
Quinate dehydrogenase  pyrroloquinoline quinone | Pyrroloquinoline-quinone + Quinate ⇌ 3-Dehydroquinate + Reduced pyrroloquinoline-quinone | cytosol | 1.1.5.8, 1.1.99.25 | ABAYE1685 | -
L-Arogenate hydro-lyase | L-Arogenate → CO2 + H2O + L-Phenylalanine | cytosol | 4.2.1.51, 4.2.1.91 | ABAYE1206 | -
Phenylalanyl-tRNA synthetase | ATP C10H12N5O13P3 + L-Phenylalanine + TRNA(Phe) → AMP C10H12N5O7P + L-Phenylalanyl-tRNA(Phe) + Diphosphate | cytosol | 6.1.1.20 | ABAYE3159 and ABAYE3160 | -

Subsystem: Phenylalanine, tyrosine and tryptophan biosynthesis